glycerol degradation I in Rhodotorula toruloides NP11
Subsystem of Rhodosporidium toruloides-GEM_v1.3.0 (ranaabarghout/kinGEMs), a genome-scale metabolic model of Rhodotorula toruloides NP11. It holds 1 reaction.
The model file names no subsystems; reactions are grouped by the subsystem or pathway that their identifiers have in BiGG, VMH, KEGG or MetaCyc, so a group may be only a fragment of its pathway.

Boundary reactions, extracellular, enters the system: glycerol.